Aflatoxin biosynthesis in Neisseria gonorrhoeae (strain ATCC 700825 / FA 1090)
Subsystem of Path2Models BMID000000141702, a genome-scale metabolic model of Neisseria gonorrhoeae (strain ATCC 700825 / FA 1090). It holds 1 reaction and 4 genes.
The model assigns no subsystems; reactions are grouped by the KEGG pathway of their KEGG reaction, so a group may be only a fragment of its pathway. Arrows are two-way because the pipeline did not curate directions.

reaction | equation | compartment | EC | gene rule | PMID
MNXR358_i: Acetyl-CoA:carbon-dioxide ligase (ADP-forming) | H(+) + malonyl-CoA(5-) + ADP + phosphate <-> acetyl-CoA(4-) + ATP + bicarbonate | intracellular | 6.4.1.2 | NGO0044 or NGO0045 or NGO0249 or NGO0821 | -